beta-Alanine metabolism in Brachyspira murdochii DSM 12563
Subsystem of KBase model GCF_000092845.1, a genome-scale metabolic model of Brachyspira murdochii DSM 12563. It holds 3 reactions and 3 genes.
The model file names no subsystems; reactions are grouped by the subsystem or pathway that their identifiers have in BiGG, VMH, KEGG or MetaCyc, so a group may be only a fragment of its pathway.

1. L-aspartate 1-carboxy-lyase (beta-alanine-forming), EC 4.1.1.11, 4.1.1.15
   L-Aspartate + H+ → CO2 + beta-Alanine  (cytosol)
   Genes: BMUR_RS03170
   KEGG R00489

2. 3-aminopropanal:NAD+ oxidoreductase, EC 1.2.1.-, 1.2.1.19, 1.2.1.3
   NADH + 2 H+ + beta-Alanine ⇌ H2O + NAD + 3-Aminopropanal  (cytosol)
   Genes: BMUR_RS13455
   KEGG R00904

3. (R)-Pantoate:beta-alanine ligase (AMP-forming), EC 6.3.2.1
   ATP + beta-Alanine + Pantoate → PPi + AMP + 2 H+ + PAN  (cytosol)
   Genes: BMUR_RS09875
   KEGG R02473

Genes: BMUR_RS03170, BMUR_RS13455, BMUR_RS09875